# RNA degradation - Arcobacter sp. 15-2
KEGG pathway arco03018
Organism: Arcobacter sp. 15-2 (Prokaryotes > Bacteria > Campylobacterota > Arcobacter)
Derived from the reference map by orthology, which does not show that the pathway is active here.
Only part of this genome's gene assignments is listed here.
Class: Genetic Information Processing > Folding, sorting and degradation

Genes:
- rho (ALC152_14330): transcription termination factor Rho [K03628]
